Cardiolipin Biosynthesis CL(18:4(6Z,9Z,12Z,15Z)/14:0/18:1(9Z)/16:1(9Z)) (SMP0297002)

Organism: Mus musculus
Category: Metabolite Pathway / Metabolic

Reactions among these elements
1. Dihydroxyacetone phosphate + NADH => Glycerol 3-phosphate + NAD; enzyme: Glycerol-3-phosphate dehydrogenase [NAD(+)], cytoplasmic (Gpd1)
2. Stearidonoyl-CoA + Glycerol 3-phosphate => Coenzyme A + LysoPA(18:4(6Z,9Z,12Z,15Z)/0:0); enzyme: Glycerol-3-phosphate acyltransferase (Gpam)

Proteins
Glycerol-3-phosphate dehydrogenase [NAD(+)], cytoplasmic (Gpd1, P13707); Glycerol-3-phosphate dehydrogenase [NAD(+)], cytoplasmic (Gpd1, Q5DTS5); 1-Acyl-sn-glycerol-3-phosphate acyltransferase epsilon (Agpat5, Q9D1E8); 1-acyl-sn-glycerol-3-phosphate acyltransferase epsilon (Agpat5, Q8CGN6); Phosphatidate cytidylyltransferase 2 (Cds2, Q99L43); Phosphatidate cytidylyltransferase 2 (Cds2, Q6NSU1); CDP-diacylglycerol--glycerol-3-phosphate 3-phosphatidyltransferase, mitochondrial (Pgs1, Q8BHF7); CDP-diacylglycerol--glycerol-3-phosphate 3-phosphatidyltransferase, mitochondrial (Pgs1, Q8R4R7); Phosphatidylglycerophosphatase and protein-tyrosine phosphatase 1 (Ptpmt1, Q66GT5); Phosphatidylglycerophosphatase and protein-tyrosine phosphatase 1 (Ptpmt1, Q9D622); Glycerol-3-phosphate acyltransferase; Cardiolipin synthase

Genes in the diagram
Gpam, Crls1

Metabolites
CDP-DG(18:1(9Z)/16:1(9Z)); Coenzyme A; Cytidine monophosphate; Cytidine triphosphate; Dihydroxyacetone phosphate; Glycerol 3-phosphate; Hydrogen Ion; LysoPA(18:4(6Z,9Z,12Z,15Z)/0:0); NAD; NADH; PA(18:4(6Z,9Z,12Z,15Z)/14:0); PG(16:0/16:0); Phosphate; Pyrophosphate; Stearidonoyl-CoA; Tetradecanoyl-CoA ; Water

Description
Cardiolipin (CL) is an important component of the inner mitochondrial membrane where it constitutes about 20% of the total lipid composition. It is essential for the optimal function of numerous enzymes that are involved in mitochondrial energy metabolism (Wikipedia). Cardiolipin biosynthesis occurs mainly in the mitochondria, but there also exists an alternative synthesis route for CDP-diacylglycerol that takes place in the endoplasmic reticulum. This second route may supplement this pathway. All membrane-localized enzymes are coloured dark green in the image. First, dihydroxyacetone phosphate (or glycerone phosphate) from glycolysis is used by the cytosolic enzyme glycerol-3-phosphate dehydrogenase [NAD(+)] to synthesize sn-glycerol 3-phosphate. Second, the mitochondrial outer membrane enzyme glycerol-3-phosphate acyltransferase esterifies an acyl-group to the sn-1 position of sn-glycerol 3-phosphate to form 1-acyl-sn-glycerol 3-phosphate (lysophosphatidic acid or LPA). Third, the enzyme 1-acyl-sn-glycerol-3-phosphate acyltransferase converts LPA into phosphatidic acid (PA or 1,2-diacyl-sn-glycerol 3-phosphate) by esterifying an acyl-group to the sn-2 position of the glycerol backbone. PA is then transferred to the inner mitochondrial membrane to continue cardiolipin synthesis. Fourth, magnesium-dependent phosphatidate cytidylyltransferase catalyzes the conversion of PA into CDP-diacylglycerol. Fifth, CDP-diacylglycerol--glycerol-3-phosphate 3-phosphatidyltransferase synthesizes phosphatidylglycerophosphate (PGP). Sixth, phosphatidylglycerophosphatase and protein-tyrosine phosphatase dephosphorylates PGP to form phosphatidylglycerol (PG). Last, cardiolipin synthase catalyzes the synthesis of cardiolipin by transferring a phosphatidyl group from a second CDP-diacylglycerol to PG. It requires a divalent metal cation cofactor.

References
PMID 3027100, PMID 3755721, PMID 3015943, PMID 1721057, PMID 16682971, PMID 16141072